Pathway: Nucleotide excision repair - Synechococcus sp. KORDI-49
KEGG pathway synr03420
Organism: Synechococcus sp. KORDI-49 (Prokaryotes > Bacteria > Cyanobacteriota > Synechococcus)
The steps and any description are KEGG's general ones. This genome's genes are matched to them by orthology.
Class: Genetic Information Processing > Replication and repair

Nucleotide excision repair (NER) is a mechanism to recognize and repair bulky DNA damage caused by compounds, environmental carcinogens, and exposure to UV-light. In humans hereditary defects in the NER pathway are linked to at least three diseases: xeroderma pigmentosum (XP), Cockayne syndrome (CS), and trichothiodystrophy (TTD). The repair of damaged DNA involves at least 30 polypeptides within two different sub-pathways of NER known as transcription-coupled repair (TCR-NER) and global genome repair (GGR-NER). TCR refers to the expedited repair of lesions located in the actively transcribed strand of genes by RNA polymerase II (RNAP II). In GGR-NER the first step of damage recognition involves XPC-hHR23B complex together with XPE complex (in prokaryotes, uvrAB complex). The following steps of GGR-NER and TCR-NER are similar.

Genes
KR49_02460: transcription-repair coupling factor [K03723; EC 5.6.2.4]
KR49_08890: excinuclease ABC subunit A [K03701]
KR49_09305: excinuclease ABC subunit B [K03702]
KR49_02090: excinuclease ABC subunit C [K03703]
KR49_09870: ATPase AAA [K03657; EC 5.6.2.4]
KR49_05040: DNA polymerase I [K02335; EC 2.7.7.7]
KR49_08265: DNA ligase [K01972; EC 6.5.1.2]
